Pentose phosphate pathway in Treponema socranskii subsp socranskii VPI DR56BR1116 ATCC 35536
Subsystem of AGORA2 Treponema socranskii subsp socranskii VPI DR56BR1116 ATCC 35536, a genome-scale metabolic model of Treponema socranskii subsp socranskii VPI DR56BR1116 ATCC 35536, version 2.01. It holds 20 reactions and 27 genes.

1. arabinose isomerase, EC 5.3.1.3
   D-Arabinose <=> D-ribulose  (cytosol)

2. D-Ribulokinase, EC 2.7.1.47
   ATP + D-ribulose => ADP + proton + D-ribulose 5-phosphate(2-)  (cytosol)
   Genes: HMPREF1325_RS01365

3. Ribulose 5-Phosphate 3-Epimerase, EC 5.1.3.1
   D-ribulose 5-phosphate(2-) <=> D-xylulose 5-phosphate(2-)  (cytosol)
   Genes: HMPREF1325_RS08980 or HMPREF1325_RS12570

4. Transketolase, EC 2.2.1.1
   alpha-D-Ribose 5-phosphate + D-xylulose 5-phosphate(2-) <=> Glyceraldehyde 3-phosphate + Sedoheptulose 7-phosphate  (cytosol)
   Genes: HMPREF1325_RS05455 or (HMPREF1325_RS10465 or HMPREF1325_RS10760) or (HMPREF1325_RS10460 or HMPREF1325_RS10765)

5. 2-Deoxy-D-ribose-5-phosphate acetaldehyde-lyase, EC 4.1.2.4
   2-deoxy-D-ribose 5-phosphate(2-) <=> Acetaldehyde + Glyceraldehyde 3-phosphate  (cytosol)
   Genes: HMPREF1325_RS03585

6. 2-dehydro-3-deoxy-D-gluconate-6-phosphate, EC 4.1.2.14
   2-Dehydro-3-deoxy-D-gluconate 6-phosphate <=> Glyceraldehyde 3-phosphate + Pyruvate  (cytosol)
   Genes: HMPREF1325_RS12125 and HMPREF1325_RS12125

7. Transaldolase, EC 2.2.1.2
   Glyceraldehyde 3-phosphate + Sedoheptulose 7-phosphate <=> D-Erythrose 4-phosphate + D-Fructose 6-phosphate  (cytosol)
   Genes: HMPREF1325_RS02955

8. Sedoheptulose 1,7-bisphosphate D-glyceraldehyde-3-phosphate-lyase, EC 4.1.2.13
   Sedoheptulose 1,7-bisphosphate <=> Dihydroxyacetone phosphate + D-Erythrose 4-phosphate  (cytosol)
   Genes: HMPREF1325_RS06085 or HMPREF1325_RS04380 or HMPREF1325_RS05390 or HMPREF1325_RS10770 or HMPREF1325_RS08325

9. Transketolase, EC 2.2.1.1
   D-Erythrose 4-phosphate + D-xylulose 5-phosphate(2-) <=> D-Fructose 6-phosphate + Glyceraldehyde 3-phosphate  (cytosol)
   Genes: HMPREF1325_RS05455 or (HMPREF1325_RS10760 or HMPREF1325_RS10465) or (HMPREF1325_RS10765 or HMPREF1325_RS10460)

10. ATPSedoheptulose 7-phosphate 1-phosphotransferase, EC 2.7.1.11
   ATP + Sedoheptulose 7-phosphate => ADP + proton + Sedoheptulose 1,7-bisphosphate  (cytosol)
   Genes: HMPREF1325_RS01240

11. Ribose-5-Phosphate Isomerase, EC 5.3.1.6
   alpha-D-Ribose 5-phosphate <=> D-ribulose 5-phosphate(2-)  (cytosol)
   Genes: HMPREF1325_RS12555

12. Deoxyribokinase, EC 2.7.1.15
   ATP + 2-deoxy-D-ribose => 2-deoxy-D-ribose 5-phosphate(2-) + ADP + proton  (cytosol)
   Genes: HMPREF1325_RS09190 or HMPREF1325_RS09195 or HMPREF1325_RS10785

13. Gluconate dehydratase, EC 4.2.1.39
   D-gluconate => 2-Dehydro-3-deoxy-D-gluconate + Water  (cytosol)
   Genes: HMPREF1325_RS07870

14. gluconokinase, EC 2.7.1.12
   ATP + D-gluconate => 6-Phospho-D-gluconate + ADP + proton  (cytosol)
   Genes: HMPREF1325_RS09545

15. Phosphogluconate Dehydrogenase, EC 1.1.1.351, 1.1.1.44
   6-Phospho-D-gluconate + Nicotinamide adenine dinucleotide phosphate => Carbon dioxide + Nicotinamide adenine dinucleotide phosphate - reduced + D-ribulose 5-phosphate(2-)  (cytosol)
   Genes: HMPREF1325_RS09540

16. phosphogluconate dehydrogenase, NAD-dependent
   6-Phospho-D-gluconate + Nicotinamide adenine dinucleotide => Carbon dioxide + Nicotinamide adenine dinucleotide - reduced + D-ribulose 5-phosphate(2-)  (cytosol)
   Genes: HMPREF1325_RS09540

17. Ribokinase, EC 2.7.1.15
   ATP + D-ribose => ADP + proton + alpha-D-Ribose 5-phosphate  (cytosol)
   Genes: HMPREF1325_RS10785 or HMPREF1325_RS09195 or HMPREF1325_RS09190

18. Phosphoribosylpyrophosphate Synthetase, EC 2.7.6.1
   ATP + alpha-D-Ribose 5-phosphate <=> AMP + proton + 5-Phospho-alpha-D-ribose 1-diphosphate  (cytosol)
   Genes: HMPREF1325_RS06975

19. L-ribulokinase (L-ribulose), EC 2.7.1.16
   ATP + L-Ribulose => ADP + proton + L-Ribulose 5-phosphate  (cytosol)
   Genes: HMPREF1325_RS01365

20. Xylulokinase, EC 2.7.1.17
   ATP + D-xylulose => ADP + proton + D-xylulose 5-phosphate(2-)  (cytosol)
   Genes: HMPREF1325_RS08745 or HMPREF1325_RS02960